Flagellar assembly - Enterobacter cloacae subsp. dissolvens SDM
KEGG pathway enl02040
Organism: Enterobacter cloacae subsp. dissolvens SDM (Prokaryotes > Bacteria > Enterobacteria > Enterobacter)
The steps and any description are KEGG's general ones. This genome's genes are matched to them by orthology.
Class: Cellular Processes > Cell motility

[Genes]
- fliE (A3UG_14375): flagellar hook-basal body protein FliE [K02408]
- A3UG_14790: flagellar hook-basal body complex protein FliE [K02408]
- A3UG_14785: flagellar M-ring protein [K02409]
- fliF (A3UG_14380): flagellar MS-ring protein [K02409]
- fliG (A3UG_14780): flagellar motor switch protein G [K02410]
- fliG (A3UG_14385): flagellar motor switch protein G [K02410]
- A3UG_14775: flagellar assembly protein FliH [K02411]
- fliH (A3UG_14390): flagellar assembly protein H [K02411]
- fliI (A3UG_14395): flagellum-specific ATP synthase [K02412; EC 7.4.2.8]
- A3UG_14770: flagellum-specific ATP synthase [K02412; EC 7.4.2.8]
- fliJ (A3UG_14400): flagellar biosynthesis chaperone [K02413]
- A3UG_14765: Flagellar protein FliJ [K02413]
- A3UG_14405: flagellar hook-length control protein [K02414]
- A3UG_14760: flagellar hook-length control protein [K02414]
- fliL (A3UG_14410): flagellar basal body-associated protein FliL [K02415]
- A3UG_14755: Flagellar basal body-associated protein FliL [K02415]
- fliM (A3UG_14415): flagellar motor switch protein FliM [K02416]
- fliM (A3UG_14750): flagellar motor switch protein FliM [K02416]
- fliN (A3UG_14420): flagellar motor switch protein FliN [K02417]
- A3UG_14745: Flagellar motor switch protein fliN [K02417]
- A3UG_14425: flagellar biosynthesis protein FliO [K02418]
- A3UG_14740: Flagellar biosynthesis protein, FliO [K02418]
- fliP (A3UG_14430): flagellar biosynthesis protein FliP [K02419]
- A3UG_14735: Flagellar biosynthetic protein FliP [K02419]
- A3UG_14435: flagellar biosynthetic protein FliQ [K02420]
- A3UG_14730: Flagellar biosynthetic protein fliQ [K02420]
- fliR (A3UG_14440): flagellar biosynthesis protein FliR [K02421]
- A3UG_14725: flagellar biosynthetic protein [K02421]
- A3UG_14025: flagellar FlhE family protein [K03516]
- A3UG_14825: flagellar protein FlhE [K03516]
- flhA (A3UG_14030): flagellar biosynthesis protein FlhA [K02400]
- flhA (A3UG_14820): flagellar biosynthesis protein FlhA [K02400]
- flhB (A3UG_14035): flagellar biosynthesis protein FlhB [K02401]
- A3UG_14815: flagellar biosynthetic protein FlhB [K02401]
- A3UG_14670: Flagella basal body P-ring formation protein FlgA [K02386]
- flgA (A3UG_08420): flagellar basal body P-ring biosynthesis protein FlgA [K02386]
- A3UG_14665: Flagellar basal-body rod protein FlgB [K02387]
- flgB (A3UG_08425): flagellar basal body rod protein FlgB [K02387]
- A3UG_14660: Flagellar basal-body rod protein, FlgC [K02388]
- flgC (A3UG_08430): flagellar basal body rod protein FlgC [K02388]
- A3UG_14655: Flagellar basal-body rod modification protein, FlgD [K02389]
- flgD (A3UG_08435): flagellar basal body rod modification protein [K02389]
- flgE (A3UG_08440): flagellar hook protein FlgE [K02390]
- A3UG_14650: Flagellar basal body FlaE domain protein [K02390]
- flgF (A3UG_08445): flagellar basal body rod protein FlgF [K02391]
- A3UG_14645: Flagellar basal-body rod protein FlgF [K02391]
- A3UG_08450: flagellar basal-body rod protein flgG [K02392]
- A3UG_14640: Flagellar basal-body rod protein, FlgG [K02392]
- flgH (A3UG_08455): flagellar basal body L-ring protein [K02393]
- A3UG_14635: Flagellar L-ring protein, FlgH [K02393]
- flgI (A3UG_08460): flagellar basal body P-ring protein [K02394]
- A3UG_14630: Flagellar P-ring protein 1, flgI [K02394]
- flgJ (A3UG_08465): flagellar rod assembly protein/muramidase FlgJ [K02395]
- flgJ (A3UG_14625): flagellar rod assembly protein/muramidase FlgJ [K02395]
- A3UG_14620: flagellar hook-associated protein 1 [K02396]
- flgK (A3UG_08470): flagellar hook-associated protein FlgK [K02396]
- flgL (A3UG_08475): flagellar hook-associated protein FlgL [K02397]
- A3UG_14615: flagellar hook-associated protein 3 [K02397]
- A3UG_14700: Phase 1 flagellin [K02406]
- A3UG_14345: flagellin domain-containing protein [K02406]
- A3UG_14695: Flagellar hook-associated protein 2 (HAP2) (Filament cap protein) (Flagellar cap protein) [K02407]
- A3UG_14350: flagellar hook-associated 2 domain-containing protein [K02407]
- A3UG_14690: Flagellar protein FliS [K02422]
- fliS (A3UG_14355): flagellar protein FliS [K02422]
- A3UG_14360: flagellar biosynthesis protein FliT [K02423]
- A3UG_14590: chemotaxis protein MotA [K02556]
- A3UG_14115: flagellar motor protein MotA [K02556]
- A3UG_14585: chemotaxis protein MotB [K02557]
- motB (A3UG_14110): flagellar motor protein MotB [K02557]
- A3UG_14675: negative regulator of flagellin synthesis (anti-sigma-28 factor) [K02398]
- A3UG_08415: anti-sigma28 factor FlgM [K02398]
- A3UG_14680: flagella synthesis protein FlgN [K02399]
- A3UG_08410: flagella synthesis chaperone protein FlgN [K02399]
- A3UG_14290: cystine transporter subunit [K02424]
- A3UG_14295: flagella biosynthesis protein FliZ [K02425]
- A3UG_19520: RNA polymerase sigma factor RpoD [K03086]
- A3UG_14600: flagellar transcriptional activator FlhD [K02403]
- A3UG_14125: transcriptional activator FlhD [K02403]
- A3UG_14595: transcriptional activator FlhC [K02402]
- A3UG_14120: transcriptional activator FlhC [K02402]
- A3UG_20300: RNA polymerase factor sigma-54 [K03092]
- fliA (A3UG_14300): flagellar biosynthesis sigma factor [K02405]
- A3UG_14605: RNA polymerase sigma factor for flagellar operon FliA [K02405]

[Related pathways]
- Bacterial chemotaxis; Bacterial secretion system
